Fatty acid oxidation in Staphylococcus aureus M1193
Subsystem of AGORA2 Staphylococcus aureus M1193, a genome-scale metabolic model of Staphylococcus aureus M1193, version 2.01. It holds 9 reactions and 8 genes.

1. acetyl-CoA C-acyltransferase (butanoyl-CoA) (r) (ACACT2r), EC 2.3.1.16
   Acetyl-CoA + Butanoyl-CoA <-> 3-Oxohexanoyl-CoA + CoA  (cytosol)
   Genes: (I893_RS09290 or I893_RS10930 or I893_RS09890) or (I893_RS10930 or I893_RS09890)

2. acetyl-CoA C-acyltransferase (hexanoyl-CoA) (r) (ACACT3r), EC 2.3.1.16
   Acetyl-CoA + Hexanoyl-CoA (n-C6:0CoA) <-> 3-Oxooctanoyl-CoA + CoA  (cytosol)
   Genes: I893_RS09890 or I893_RS09290 or I893_RS10930

3. acetyl-CoA C-acyltransferase (octanoyl-CoA) (r) (ACACT4r), EC 2.3.1.16
   Acetyl-CoA + Octanoyl-CoA (n-C8:0CoA) <-> 3-Oxodecanoyl-CoA + CoA  (cytosol)
   Genes: I893_RS10930 or I893_RS09290 or I893_RS09890

4. acetyl-CoA C-acyltransferase (decanoyl-CoA) (r) (ACACT5r), EC 2.3.1.16
   Acetyl-CoA + Decanoyl-CoA (n-C10:0CoA) <-> 3-Oxododecanoyl-CoA + CoA  (cytosol)
   Genes: I893_RS09290 or I893_RS10930 or I893_RS09890

5. acetyl-CoA C-acyltransferase (dodecanoyl-CoA) (r) (ACACT6r), EC 2.3.1.16
   Acetyl-CoA + Dodecanoyl-CoA (n-C12:0CoA) <-> 3-Oxotetradecanoyl-CoA + CoA  (cytosol)
   Genes: I893_RS09890 or I893_RS09290 or I893_RS10930

6. acetyl-CoA C-acyltransferase (tetradecanoyl-CoA) (r) (ACACT7r), EC 2.3.1.16
   Acetyl-CoA + Tetradecanoyl-CoA (n-C14:0CoA) <-> 3-oxopalmitoyl-CoA(4-) + CoA  (cytosol)
   Genes: I893_RS10930 or I893_RS09290 or I893_RS09890

7. Acetyl Coenzyme A Carboxylase (ACCOAC), EC 6.4.1.2
   Acetyl-CoA + ATP + Bicarbonate -> ADP + H+ + Malonyl-CoA + phosphate  (cytosol)
   Genes: I893_RS15905 or I893_RS15910

8. Malonyl Coenzyme A-Acp Transacylase (MCOATA), EC 2.3.1.85
   acyl carrier protein + Malonyl-CoA <-> CoA + Malonyl-[acyl-carrier protein]  (cytosol)
   Genes: I893_RS14050

9. Acetyl Coenzyme A Acp Transacylase (ACOATA), EC 2.3.1.38
   acyl carrier protein + Acetyl-CoA <-> Acetyl-ACP + CoA  (cytosol)
   Genes: I893_RS12835 and I893_RS12830